One subsystem of AGORA2 Escherichia coli KTE224, a genome-scale metabolic model of Escherichia coli KTE224, version 2.01: 29 reactions and 32 genes.

1. 4-amino-4-deoxychorismate synthase, EC 2.6.1.85
   chorismate + L-glutamine -> 4-amino-4-deoxychorismate + L-glutamate  (cytosol)
   Genes: 1181770.3.1948_22.peg or 1181770.3.3734_21.peg

2. 4-aminobenzoate synthase, EC 4.1.3.38
   4-amino-4-deoxychorismate -> 4-Aminobenzoate + H+ + Pyruvate  (cytosol)
   Genes: 1181770.3.1256.peg

3. dihydropteroate synthase, EC 2.5.1.15
   2-Amino-4-hydroxy-6-hydroxymethyl-7,8-dihydropteridine + 4-Aminobenzoate -> Dihydropteroate + H2O  (cytosol)
   Genes: (A17M_RS03490 or WP_000764750.1) or WP_000445244.1

4. dihydrofolate synthase, EC 6.3.2.12
   ATP + Dihydropteroate + L-glutamate -> ADP + 7,8-Dihydrofolate + H+ + phosphate  (cytosol)
   Genes: 1181770.3.2540_11_19.peg

5. dihydrofolate reductase, EC 1.5.1.3
   7,8-Dihydrofolate + NADP+ <-> Folate + NADPH  (cytosol)
   Genes: A17M_RS12080 or (A17M_RS23670 or WP_000624375.1)

6. Dihydrofolate Reductase, EC 1.5.1.3
   7,8-Dihydrofolate + H+ + NADPH <-> NADP+ + 5,6,7,8-Tetrahydrofolate  (cytosol)
   Genes: 1181770.3.91_12.peg

7. 5-Formyltetrahydrofolate:L-glutamate N-formiminotransferase
   5-formyltetrahydrofolate(2-) + L-glutamate <-> H+ + N-Formyl-L-glutamate + 5,6,7,8-Tetrahydrofolate  (cytosol)
   Genes: WP_000004421.1 or A17M_RS02970

8. TetrahydrofolateL-glutamate gamma-ligase (ADP-forming), EC 6.3.2.17
   ATP + L-glutamate + 5,6,7,8-Tetrahydrofolate -> ADP + H+ + phosphate + Tetrahydrofolyl-[Glu](2)  (cytosol)
   Genes: 1181770.3.2540_11_19.peg

9. Glutamate formiminotransferase (EC 2.1.2.5) @ Glutamate formyltransferase
   5-Formiminotetrahydrofolate + L-glutamate <-> N-Formimidoyl-L-glutamate + H+ + 5,6,7,8-Tetrahydrofolate  (cytosol)
   Genes: A17M_RS02970 or WP_000004421.1

10. Glycine Cleavage System, EC 2.1.2.10
   Glycine + NAD+ + 5,6,7,8-Tetrahydrofolate -> CO2 + 5,10-Methylenetetrahydrofolate + NADH + Ammonium  (cytosol)
   Genes: WP_001028626.1 or A17M_RS07555

11. methylenetetrahydrofolate reductase NADPH2, EC 1.5.1.20
   5-Methyltetrahydrofolate + NADP+ <-> 2 H+ + 5,10-Methylenetetrahydrofolate + NADPH  (cytosol)
   Genes: WP_000007516.1 or A17M_RS22445

12. Methylenetetrahydrofolate Dehydrogenase (NADP), EC 1.5.1.5
   5,10-Methylenetetrahydrofolate + NADP+ <-> 5,10-Methenyltetrahydrofolate + NADPH  (cytosol)
   Genes: A17M_RS17465 and A17M_RS17465

13. aminomethyltransferase
   5-formyltetrahydrofolate(2-) + H+ <-> H2O + 5,10-Methenyltetrahydrofolate  (cytosol)
   Genes: A17M_RS07555 or WP_001028626.1

14. Methenyltetrahydrofolate Cyclohydrolase, EC 3.5.4.9
   H2O + 5,10-Methenyltetrahydrofolate <-> 10-Formyltetrahydrofolate + H+  (cytosol)
   Genes: A17M_RS17465 and A17M_RS17465

15. Folylpolyglutamate Synthetase (10Fthf), EC 6.3.2.17
   10-Formyltetrahydrofolate + ATP + 4 L-glutamate -> 10-formyltetrahydrofolate-[Glu](5) + ADP + 3 H2O + H+ + phosphate  (cytosol)
   Genes: A17M_RS08270 and A17M_RS08270

16. formyltetrahydrofolate deformylase, EC 3.5.1.10
   10-Formyltetrahydrofolate + H2O -> Formate + H+ + 5,6,7,8-Tetrahydrofolate  (cytosol)
   Genes: WP_000555849.1 or A17M_RS13460

17. rxn03005
   N2-Formyl-N1-(5-phospho-D-ribosyl)glycinamide + 2 H+ + 5,6,7,8-Tetrahydrofolate <-> N1-(5-Phospho-D-ribosyl)glycinamide + H2O + 5,10-Methenyltetrahydrofolate  (cytosol)
   Genes: A17M_RS07555 or WP_001028626.1

18. dihydropteroate synthase, EC 2.5.1.15
   2-Amino-4-hydroxy-6-hydroxymethyl-7,8-dihydropteridine diphosphate + 4-Aminobenzoate -> Dihydropteroate + Diphosphate  (cytosol)
   Genes: 1181770.3.3555.peg

19. alkaline phosphatase (Dihydroneopterin), EC 3.1.3.1
   7,8-dihydroneopterin 3-triphosphate(4-) + 3 H2O -> Dihydroneopterin + 2 H+ + 3 phosphate  (cytosol)
   Genes: A17M_RS18175 or WP_001295821.1

20. dihydroneopterin aldolase, EC 4.1.2.25
   Dihydroneopterin -> 2-Amino-4-hydroxy-6-hydroxymethyl-7,8-dihydropteridine + glycolaldehyde  (cytosol)
   Genes: 1181770.3.3441_7.peg

21. 2-amino-4-hydroxy-6-hydroxymethyldihydropteridine diphosphokinase, EC 2.7.6.3
   2-Amino-4-hydroxy-6-hydroxymethyl-7,8-dihydropteridine + ATP -> 2-Amino-4-hydroxy-6-hydroxymethyl-7,8-dihydropteridine diphosphate + AMP + H+  (cytosol)
   Genes: 1181770.3.194.peg

22. Meso-diaminopimelate D-dehydrogenase, EC 1.4.1.16
   meso-2,6-Diaminoheptanedioate + H2O + NADP+ <-> H+ + L-2-Amino-6-oxopimelate + NADPH + Ammonium  (cytosol)
   Genes: 1181770.3.3079.peg

23. Dihydroneopterin triphosphate pyrophosphatase, EC 3.6.1.-
   7,8-dihydroneopterin 3-triphosphate(4-) + H2O -> Dihydroneopterin monophosphate + H+ + Diphosphate  (cytosol)

24. Dihydroneopterin monophosphate dephosphorylase, EC 3.6.1.-
   Dihydroneopterin monophosphate + H2O -> Dihydroneopterin + phosphate  (cytosol)

25. 5-Formethyltetrahydrofolate Cyclo-Ligase, EC 6.3.3.2
   5-formyltetrahydrofolate(2-) + ATP -> ADP + 5,10-Methenyltetrahydrofolate + phosphate  (cytosol)
   Genes: A17M_RS05415 or WP_000192751.1

26. GTP 7, 8-8, 9-Dihydrolase, EC 3.5.4.16
   GTP + H2O -> Formamidopyrimidine nucleoside triphosphate  (cytosol)
   Genes: A17M_RS09065 or (WP_001065685.1 or A17M_RS01015)

27. Formamidopyrimidine Nucleoside Triphosphate 7, 8-8, 9-Dihydrolase, EC 3.5.4.16
   Formamidopyrimidine nucleoside triphosphate + H2O -> 2,5-Diaminopyrimidine nucleoside triphosphate + Formate + H+  (cytosol)
   Genes: A17M_RS09065 or (A17M_RS01015 or WP_001065685.1)

28. GTP 7, 8-8, 9-Dihydrolase, EC 3.5.4.16
   2,5-Diaminopyrimidine nucleoside triphosphate -> 2,5-Diamino-6-(5-triphosphoryl-3,4-trihydroxy-2-oxopentyl)- amino-4-oxopyrimidine  (cytosol)
   Genes: A17M_RS09065 or (WP_001065685.1 or A17M_RS01015)

29. 2-Amino-4-Hydroxy-6- (Erythro-1, 2, 3-Trihydroxypropyl) Dihydropteridine Triphosphate 7, 8-8, 9-Dihydrolase, EC 3.5.4.16
   7,8-dihydroneopterin 3-triphosphate(4-) + H2O -> 2,5-Diamino-6-(5-triphosphoryl-3,4-trihydroxy-2-oxopentyl)- amino-4-oxopyrimidine  (cytosol)
   Genes: A17M_RS09065 or (A17M_RS01015 or WP_001065685.1)

Subsystem: Folate metabolism